645463.109.PATRIC.KEGGprot.bhi (csbl/cdifficile_diet_interactions): Drug metabolism - other enzymes
Organism: an organism or community that the file does not name
8 reactions and 14 genes.
The model file names no subsystems; reactions are grouped by the subsystem or pathway that their identifiers have in BiGG, VMH, KEGG or MetaCyc, so a group may be only a fragment of its pathway.
The model names genes by KEGG entries, such as cdc:CD196_1947. These are probably homologs, not this organism's own genes.

1. 5,6-dihydro-5-fluorouracil amidohydrolase (rxn11755_c), EC 3.5.2.2
   5-Fluorodihydrouracil + H2O ⇌ 2-Fluoro-3-ureidopropionic acid + H+  (cytosol)
   Genes: cdc:CD196_1947 or cdf:CD630_31780

2. 6-Methylthiopurine 5'-Monophosphate Ribonucleotide:Diphosphate Phospho-D-Ribosyltransferase (rxn11766_c), EC 2.4.2.8
   6-Methylmercaptopurine + PRPP ⇌ 6-Methylthioinosine-5'-monophosphate + PPi + H+  (cytosol)
   Genes: cdf:CD630_26910 or cdc:CD196_3045

3. 6-Thioinosine 5'-Monophosphate:Diphosphate Phospho-D-Ribosyltransferase (rxn11765_c), EC 2.4.2.8
   Mercaptopurine + PRPP ⇌ 6-Thioinosine 5'-monophosphate + PPi + H+  (cytosol)
   Genes: cdf:CD630_26910 or cdc:CD196_3045

4. 6-thioinosine 5'-monophosphate:NAD+ oxidoreductase (rxn11768_c), EC 1.1.1.205
   NAD + 6-Thioinosine 5'-monophosphate + H2O ⇌ 6-Thioxanthine 5'-monophosphate + NADH + H+  (cytosol)
   Genes: nir:NSED_00660 or mka:MK1600 or mfs:MFS40622_0148 or mru:mru_1208 or cdf:CD630_23350

5. 6-Thioxanthine 5'-Monophosphate:L-Glutamine Amido-Ligase (Amp-Forming) (rxn11772_c), EC 6.3.5.2
   H2O + ATP + L-Glutamine + 6-Thioxanthine 5'-monophosphate ⇌ 6-Thioguanosine monophosphate + PPi + AMP + L-Glutamate + 3 H+  (cytosol)
   Genes: cdc:CD196_0211

6. 6-Thioguanosine Monophosphate:Diphosphate Phospho-D-Ribosyltransferase (rxn11773_c), EC 2.4.2.8
   Thioguanine + PRPP ⇌ 6-Thioguanosine monophosphate + PPi + H+  (cytosol)
   Genes: cdf:CD630_26910 or cdc:CD196_3045

7. ATP:5-fluorouridine 5'-phosphotransferase (rxn11760_c), EC 2.7.1.48
   5-Fluorouridine + ATP ⇌ 5-Fluorouridine monophosphate + ADP + H+  (cytosol)
   Genes: cdc:CD196_0498 or ial:IALB_0134

8. 5'-deoxy-5-fluorocytidine aminohydrolase (rxn11749_c), EC 3.5.4.5
   5'-Deoxy-5-fluorocytidine + H2O + H+ ⇌ Doxifluridine + NH3  (cytosol)
   Genes: cdf:CD630_24380 or cdc:CD196_0730

Genes: nir:NSED_00660, mka:MK1600, mfs:MFS40622_0148, mru:mru_1208, cdf:CD630_23350, cdc:CD196_1947, cdf:CD630_31780, cdf:CD630_26910, cdc:CD196_3045, cdc:CD196_0498, ial:IALB_0134, cdf:CD630_24380, cdc:CD196_0730, cdc:CD196_0211